Path2Models BMID000000140881: Taurine and hypotaurine metabolism
Organism: Ilyobacter polytropus (strain DSM 2926 / CuHBu1)
4 reactions and 15 genes.
The model assigns no subsystems; reactions are grouped by the KEGG pathway of their KEGG reaction, so a group may be only a fragment of its pathway. Arrows are two-way because the pipeline did not curate directions.

1. L-Alanine:NAD+ oxidoreductase (deaminating), EC 1.4.1.1
   H2O + L-alanine zwitterion + NAD(+) <=> H(+) + NADH(2-) + NH4(+) + pyruvate  (intracellular)
   Genes: Ilyop_0407 or MetaCyc_GJ9I_424_MONOMER

2. L-glutamate:NAD+ oxidoreductase (deaminating), EC 1.4.1.2, 1.4.1.3, 1.4.1.4
   H2O + NAD(+) + L-glutamate <=> H(+) + NADH(2-) + NH4(+) + 2-oxoglutarate  (intracellular)
   Genes: Ilyop_1692 or Ilyop_1598 or Ilyop_1750 or Ilyop_1756 or Ilyop_2225 or Ilyop_2256 or Ilyop_2257 or Ilyop_2504 or MetaCyc_GJ9I_1723_MONOMER

3. acetyl-CoA:phosphate acetyltransferase, EC 2.3.1.8
   CoA + acetyl phosphate(2-) <=> acetyl-CoA(4-) + phosphate  (intracellular)
   Genes: Ilyop_0541 or MetaCyc_GJ9I_559_MONOMER

4. ATP:acetate phosphotransferase, EC 2.7.2.1, 2.7.2.15
   acetyl phosphate(2-) + ADP <=> acetate + ATP  (intracellular)
   Genes: Ilyop_0542 or MetaCyc_GJ9I_560_MONOMER

Genes: Ilyop_0407, MetaCyc_GJ9I_424_MONOMER, Ilyop_0541, MetaCyc_GJ9I_559_MONOMER, Ilyop_0542, MetaCyc_GJ9I_560_MONOMER, Ilyop_1692, Ilyop_1598, Ilyop_1750, Ilyop_1756, Ilyop_2225, Ilyop_2256, Ilyop_2257, Ilyop_2504, MetaCyc_GJ9I_1723_MONOMER